One subsystem of Salmonella_FBA (paus-5/FBA_with_cobra), a genome-scale metabolic model of Salmonella enterica subsp. enterica serovar Typhimurium str. LT2: 14 reactions and 15 genes.
The model file names no subsystems; reactions are grouped by the subsystem or pathway that their identifiers have in BiGG, VMH, KEGG or MetaCyc, so a group may be only a fragment of its pathway.

1. D serine dehydrogenase
   NADP + D-Serine <=> 2-Aminomalonate-semialdehyde + H + NADPH  (cytoplasm)
   Genes: ydfG [STM1511]

2. L serine dehydrogenase, EC 1.1.1.276
   NADP + serine <=> 2-Aminomalonate-semialdehyde + H + NADPH  (cytoplasm)
   Genes: ydfG [STM1511]

3. glycerate kinase, EC 2.7.1.165, 2.7.1.31
   ATP + D-Glycerate => 2-phospho-D-Glycerate + ADP + H  (cytoplasm)
   Genes: garK [STM3247]

4. N methyltryptophan oxidase, EC 1.5.3.2
   N-Methyltryptophan + H2O + O2 => Formaldehyde + Hydrogen-peroxide + L-Tryptophan  (cytoplasm)
   Genes: solA [STM1160]

5. phosphoglycerate dehydrogenase, EC 1.1.1.95
   3-Phospho-D-glycerate + NAD => 3-Phosphohydroxypyruvate + H + NADH  (cytoplasm)
   Genes: serA [STM3062]

6. phosphoserine transaminase, EC 2.6.1.52
   3-Phosphohydroxypyruvate + glutamate => 2-Oxoglutarate + O-Phospho-L-serine  (cytoplasm)
   Genes: serC [STM0977]

7. phosphoserine phosphatase L serine, EC 3.1.3.3
   H2O + O-Phospho-L-serine => D-ribose-5-phosphate + serine  (cytoplasm)
   Genes: serB [STM4578]

8. glycine hydroxymethyltransferase reversible, EC 2.1.2.1
   serine + 5-6-7-8-Tetrahydrofolate <=> Glycine + H2O + 5-10-Methylenetetrahydrofolate  (cytoplasm)
   Genes: glyA [STM2555]

9. glycine C acetyltransferase, EC 2.3.1.29, 2.3.1.37
   Acetyl-CoA + Glycine <=> L-2-Amino-3-oxobutanoate + Coenzyme-A  (cytoplasm)
   Genes: kbl [STM3709]

10. L serine deaminase, EC 4.3.1.15, 4.3.1.17, 4.3.1.19
   serine => Ammonium + Pyruvate  (cytoplasm)
   Genes: tdcG [STM3240] or sdaA [STM1826] or sdaB [STM2971] or STM2196

11. phospho L serine phosphatase periplasmic, EC 3.1.3.3
   H2O + O-Phospho-L-serine => Phosphate + L-Serine  (periplasm)
   Genes: aphA [STM4249]

12. D serine deaminase, EC 4.3.1.18
   D-Serine => Ammonium + Pyruvate  (cytoplasm)
   Genes: dsdA [STM3802]

13. L threonine dehydrogenase, EC 1.1.1.103
   NAD + L-Threonine => L-2-Amino-3-oxobutanoate + H + NADH  (cytoplasm)
   Genes: tdh [STM3708]

14. sarcosine oxidase, EC 1.5.3.1
   H2O + O2 + Sarcosine => Formaldehyde + Glycine + Hydrogen-peroxide  (cytoplasm)
   Genes: solA [STM1160] Closed in the default model.

Subsystem: Glycine and Serine Metabolism